O-glycan degradation in Klebsiella pneumoniae subsp pneumoniae ST258 K26BO
Subsystem of AGORA2 Klebsiella pneumoniae subsp pneumoniae ST258 K26BO, a genome-scale metabolic model of Klebsiella pneumoniae subsp pneumoniae ST258 K26BO, version 2.01. It holds 5 reactions and 7 genes.
Reactions are grouped by the subsystem they have in other AGORA2 strains.

reaction | equation | compartment | EC | gene rule | PMID
GD1b synthase | CMP-N-acetyl-beta-neuraminate(2-) + ganglioside GM1 <=> CMP + GD1b + proton | cytoplasm | - | BN426_RS22790 or WP_004151341.1 | -
GD2 synthase | N-Acetyl-D-galactosaminyl-1,4-beta-N-acetylneuraminyl-2,3-alpha-D- galactosyl-1,4-beta-D-glucosylceramide + CMP-N-acetyl-beta-neuraminate(2-) <=> CMP + GD2 + proton | cytoplasm | - | WP_004151341.1 or BN426_RS22790 | -
GQ1 synthase | CMP-N-acetyl-beta-neuraminate(2-) + GT1a <=> CMP + GQ1 + proton | cytoplasm | - | WP_004151341.1 or BN426_RS22790 | -
GT1b synthase | CMP-N-acetyl-beta-neuraminate(2-) + N-acetylneuraminosyl-D-galactosyl-N-acetyl-D-galactosaminyl-(N-acetylneuraminosyl)-D-galactosyl-D-glucosylceramide dianion <=> CMP + GT1b + proton | cytoplasm | - | WP_004151341.1 or BN426_RS22790 | -
Sialidase, Cytosol (Neu2) | GT1b + Water => N-acetylneuraminate + GD1b | cytoplasm | - | WP_004151964.1 or WP_002912825.1 or BN426_RS05675 or BN426_RS11885 or BN426_RS17765 | -